Lysine metabolism in Prevotella ruminicola 23
Subsystem of AGORA 1.03 Prevotella ruminicola 23, a genome-scale metabolic model of Prevotella ruminicola 23. It holds 8 reactions and 4 genes.

1. L,L-diaminopimelate aminotransferase
   LL-2,6-Diaminoheptanedioate + 2-Oxoglutarate ⇌ L-glutamate(1-) + Water + proton + 2,3,4,5-Tetrahydrodipicolinate  (cytosol)
   Genes: g.559.peg.1065

2. Dihydrodipicolinate reductase (NADPH), reversible
   2,3-Dihydrodipicolinate + proton + Nicotinamide adenine dinucleotide phosphate - reduced ⇌ Nicotinamide adenine dinucleotide phosphate + 2,3,4,5-Tetrahydrodipicolinate  (cytosol)

3. 2,3,4,5-Tetrahydrodipicolinate conversion to L-2-Amino-6-oxopimelate (spontaneous)
   Water + proton + 2,3,4,5-Tetrahydrodipicolinate → L-2-Amino-6-oxopimelate  (cytosol)

4. L-2-Amino-6-oxopimelate conversion to 2,3,4,5-Tetrahydrodipicolinate (spontaneous)
   L-2-Amino-6-oxopimelate → Water + proton + 2,3,4,5-Tetrahydrodipicolinate  (cytosol)
   Genes: unknown gene

5. Lysine biosynthesis AAA pathway 2/AcetylCoA to Lysine
   N2-Acetyl-L-aminoadipyl-delta-phosphate + Nicotinamide adenine dinucleotide phosphate - reduced → N2-Acetyl-L-aminoadipate semialdehyde + Nicotinamide adenine dinucleotide phosphate + hydrogenphosphate  (cytosol)
   Genes: g.559.peg.2643

6. diaminopimelate epimerase, EC 5.1.1.7
   LL-2,6-Diaminoheptanedioate ⇌ meso-2,6-Diaminoheptanedioate  (cytosol)
   Genes: g.559.peg.1795

7. diaminopimelate decarboxylase, EC 4.1.1.20
   meso-2,6-Diaminoheptanedioate + proton → carbon dioxide + L-lysinium(1+)  (cytosol)
   Genes: g.559.peg.2187

8. dihydrodipicolinate synthase
   L-Aspartate 4-semialdehyde + pyruvate → 2,3-Dihydrodipicolinate + 2 Water + proton  (cytosol)